A KEGG organism pathway
Organism: Anaplasma phagocytophilum Dog2 (Prokaryotes > Bacteria > Alphaproteobacteria > Anaplasma)
Derived from the reference map by orthology, which does not show that the pathway is active here.

Reaction sequence 1:
Step 1: UDP => dUDP. dUDP + Thioredoxin disulfide + H2O <=> Thioredoxin + UDP (R02018, EC 1.17.4.1). Catalysed by ribonucleoside-diphosphate reductase alpha chain: YYY_01595; ribonucleoside-diphosphate reductase beta chain: YYY_02705.
Step 2: dUDP <=> dUTP. ATP + dUDP <=> ADP + dUTP (R02331, EC 2.7.4.6). Catalysed by nucleoside-diphosphate kinase: ndk (YYY_05695).
Step 3: dUTP => dUMP. dUTP + H2O <=> dUMP + Diphosphate (R02100, EC 3.6.1.23). Catalysed by dUTP diphosphatase: YYY_01855.
Step 4: dUMP => dTMP. 5,10-Methylenetetrahydrofolate + dUMP + NADPH + H+ <=> Tetrahydrofolate + dTMP + NADP+ (R06613, EC 2.1.1.148). Catalysed by thymidylate synthase (FAD): YYY_00795.
Step 5: dTMP => dTDP. ATP + dTMP <=> ADP + dTDP (R02094, EC 2.7.4.9). Catalysed by dTMP kinase: YYY_00460.
Step 6: dTDP <=> dTTP. ATP + dTDP <=> ADP + dTTP (R02093, EC 2.7.4.6). Catalysed by nucleoside-diphosphate kinase: ndk.

Reaction sequence 2:
Step 1: UMP <=> UDP. ATP + UMP <=> ADP + UDP (R00158, EC 2.7.4.22). Catalysed by uridylate kinase: pyrH (YYY_00565).
Step 2: UDP <=> UTP. ATP + UDP <=> ADP + UTP (R00156, EC 2.7.4.6). Catalysed by nucleoside-diphosphate kinase: ndk.
Step 3: UTP => CTP. ATP + UTP + Ammonia <=> ADP + Orthophosphate + CTP (R00571, EC 6.3.4.2). Catalysed by CTP synthase: pyrG (YYY_00175). Alternatively: ATP + UTP + L-Glutamine + H2O <=> ADP + Orthophosphate + CTP + L-Glutamate (R00573, EC 6.3.4.2). Catalysed by CTP synthase: pyrG.
Step 4: CTP <=> CDP. ATP + CDP <=> ADP + CTP (R00570, EC 2.7.4.6). Catalysed by nucleoside-diphosphate kinase: ndk.

Reaction sequence 3:
Step 1: ADP => dADP. dADP + Thioredoxin disulfide + H2O <=> Thioredoxin + ADP (R02017, EC 1.17.4.1). Catalysed by ribonucleoside-diphosphate reductase alpha chain: YYY_01595; ribonucleoside-diphosphate reductase beta chain: YYY_02705.
Step 2: dADP => dATP. ATP + dADP <=> ADP + dATP (R01137, EC 2.7.4.6). Catalysed by nucleoside-diphosphate kinase: ndk.
Step 3: New starting compound: GDP => dGDP. dGDP + Thioredoxin disulfide + H2O <=> GDP + Thioredoxin (R02019, EC 1.17.4.1). Catalysed by ribonucleoside-diphosphate reductase alpha chain: YYY_01595; ribonucleoside-diphosphate reductase beta chain: YYY_02705.
Step 4: dGDP => dGTP. ATP + dGDP <=> ADP + dGTP (R01857, EC 2.7.4.6). Catalysed by nucleoside-diphosphate kinase: ndk.
Step 5: New starting compound: CDP => dCDP. dCDP + Thioredoxin disulfide + H2O <=> Thioredoxin + CDP (R02024, EC 1.17.4.1). Catalysed by ribonucleoside-diphosphate reductase alpha chain: YYY_01595; ribonucleoside-diphosphate reductase beta chain: YYY_02705.
Step 6: dCDP <=> dCTP. ATP + dCDP <=> ADP + dCTP (R02326, EC 2.7.4.6). Catalysed by nucleoside-diphosphate kinase: ndk.
Step 7: New starting compound: UDP => dUDP. Reaction R02018 (YYY_01595, YYY_02705), as in step 1 of reaction sequence 1.
Step 8: dUDP <=> dUTP. Reaction R02331 (ndk), as in step 2 of reaction sequence 1.

Reaction sequence 4:
Step 1: L-Glutamine => Carbamoyl phosphate. 2 ATP + L-Glutamine + HCO3- + H2O <=> 2 ADP + Orthophosphate + L-Glutamate + Carbamoyl phosphate (R00575, EC 6.3.5.5). Catalysed by carbamoyl-phosphate synthase large subunit: YYY_01205; carbamoyl-phosphate synthase small subunit: YYY_01870.
Step 2: Carbamoyl phosphate => N-Carbamoyl-L-aspartate. Carbamoyl phosphate + L-Aspartate <=> Orthophosphate + N-Carbamoyl-L-aspartate (R01397, EC 2.1.3.2). Catalysed by aspartate carbamoyltransferase catalytic subunit: YYY_02475.
Step 3: N-Carbamoyl-L-aspartate <=> (S)-Dihydroorotate. (S)-Dihydroorotate + H2O <=> N-Carbamoyl-L-aspartate (R01993, EC 3.5.2.3). Catalysed by dihydroorotase: YYY_01185.
Step 4: (S)-Dihydroorotate <=> Orotate. (S)-Dihydroorotate + Quinone <=> Orotate + Hydroquinone (R01868, EC 1.3.5.2). Catalysed by dihydroorotate dehydrogenase: YYY_04670.
Step 5: Orotate + 5-Phospho-alpha-D-ribose 1-diphosphate <=> Orotidine 5'-phosphate. Orotidine 5'-phosphate + Diphosphate <=> Orotate + 5-Phospho-alpha-D-ribose 1-diphosphate (R01870, EC 2.4.2.10). Catalysed by orotate phosphoribosyltransferase: YYY_05485.
Step 6: Orotidine 5'-phosphate => UMP. Orotidine 5'-phosphate <=> UMP + CO2 (R00965, EC 4.1.1.23). Catalysed by orotidine-5'-phosphate decarboxylase: YYY_02565.

Further reactions:
UMP => Uridine. UMP + H2O <=> Uridine + Orthophosphate (R00963, EC 3.1.3.5). Catalysed by 5'/3'-nucleotidase: YYY_02550.
dUMP => dUDP. ATP + dUMP <=> ADP + dUDP (R02098, EC 2.7.4.9). Catalysed by dTMP kinase: YYY_00460.
dUMP => Deoxyuridine. dUMP + H2O <=> Deoxyuridine + Orthophosphate (R02102, EC 3.1.3.5). Catalysed by 5'/3'-nucleotidase: YYY_02550.
dTMP => Thymidine. dTMP + H2O <=> Thymidine + Orthophosphate (R01569, EC 3.1.3.5). Catalysed by 5'/3'-nucleotidase: YYY_02550.
dTTP => dTMP. dTTP + H2O <=> dTMP + Diphosphate (R11323, EC 3.6.1.-). Catalysed by nucleoside triphosphate pyrophosphatase: YYY_01950.
UTP => UMP. UTP + H2O <=> UMP + Diphosphate (R00662, EC 3.6.1.-). Catalysed by nucleoside triphosphate pyrophosphatase: YYY_01950.
CTP => CMP. CTP + H2O <=> CMP + Diphosphate (R00515, EC 3.6.1.-). Catalysed by nucleoside triphosphate pyrophosphatase: YYY_01950.
CMP => Cytidine. CMP + H2O <=> Cytidine + Orthophosphate (R00511, EC 3.1.3.5). Catalysed by 5'/3'-nucleotidase: YYY_02550.
CMP <=> CDP. ATP + CMP <=> ADP + CDP (R00512, EC 2.7.4.25). Catalysed by CMP/dCMP kinase: YYY_01315.
dCMP => Deoxycytidine. dCMP + H2O <=> Deoxycytidine + Orthophosphate (R01664, EC 3.1.3.5). Catalysed by 5'/3'-nucleotidase: YYY_02550.
dCMP <=> dCDP. ATP + dCMP <=> ADP + dCDP (R01665, EC 2.7.4.25). Catalysed by CMP/dCMP kinase: YYY_01315.
2'-Deoxy-5-hydroxymethylcytidine-5'-diphosphate => 2'-Deoxy-5-hydroxymethylcytidine-5'-triphosphate. 2'-Deoxy-5-hydroxymethylcytidine-5'-diphosphate + ATP <=> 2'-Deoxy-5-hydroxymethylcytidine-5'-triphosphate + ADP (R00139, EC 2.7.4.6). Catalysed by nucleoside-diphosphate kinase: ndk.
dCTP => dUTP. dCTP + H2O <=> dUTP + Ammonia (R02325, EC 3.5.4.13). Catalysed by dCTP deaminase: YYY_00640.
3'-UMP => Uridine. 3'-UMP + H2O <=> Uridine + Orthophosphate (R01877, EC 3.1.3.6). Catalysed by 5'/3'-nucleotidase: YYY_02550.
3'-CMP => Cytidine. 3'-CMP + H2O <=> Cytidine + Orthophosphate (R02370, EC 3.1.3.6). Catalysed by 5'/3'-nucleotidase: YYY_02550.

This pathway is Pyrimidine metabolism - Anaplasma phagocytophilum Dog2.
KEGG pathway apd00240
Class: Metabolism > Nucleotide metabolism

Modules complete in this genome:
Pyrimidine ribonucleotide biosynthesis, UMP => UDP/UTP,CDP/CTP (M00052)
Deoxyribonucleotide biosynthesis, ADP/GDP/CDP/UDP => dATP/dGTP/dCTP/dUTP (M00053)
Pyrimidine deoxyribonucleotide biosynthesis, UDP => dTTP (M00938)
